EMBL GEMs Cloacibacterium normanense DSM 15886: Threonine and Lysine Metabolism
Organism: Cloacibacterium normanense DSM 15886
13 reactions and 13 genes.
The model file names no subsystems; reactions are grouped by the subsystem or pathway that their identifiers have in BiGG, VMH, KEGG or MetaCyc, so a group may be only a fragment of its pathway.

1. Aspartate kinase (ASPK), EC 2.7.2.4
   L-Aspartate + ATP <=> 4-Phospho-L-aspartate + ADP  (cytosol)
   Genes: EB819_RS07935 [WP_069797754_1] or thrA [WP_069799530_1]

2. Aspartate-semialdehyde dehydrogenase (ASAD), EC 1.2.1.11
   L-Aspartate 4-semialdehyde + NADP+ + Phosphate <=> 4-Phospho-L-aspartate + H+ + NADPH  (cytosol)
   Genes: EB819_RS12100 [WP_069800081_1]

3. L-allo-threonine dehydrogenase (ATHRDHr), EC 1.1.1.381
   L-Allo-threonine + NADP+ <=> L-2-Amino-3-oxobutanoate + H+ + NADPH  (cytosol)
   Genes: EB819_RS11260 [WP_069799977_1]

4. Homoserine dehydrogenase (NADPH) (HSDy), EC 1.1.1.3
   L-Homoserine + NADP+ <=> L-Aspartate 4-semialdehyde + H+ + NADPH  (cytosol)
   Genes: thrA [WP_069799530_1] or EB819_RS12710 [WP_069800950_1]

5. Dihydrodipicolinate synthase (DHDPS)
   L-Aspartate 4-semialdehyde + Pyruvate => 2,3-Dihydrodipicolinate + H+ + 2 H2O  (cytosol)
   Genes: dapA [WP_069797086_1]

6. Dihydrodipicolinate reductase (NADPH) (DHDPRy), EC 1.3.1.26
   2,3-Dihydrodipicolinate + H+ + NADPH => NADP+ + 2,3,4,5-Tetrahydrodipicolinate  (cytosol)
   Genes: dapB [WP_069797650_1]

7. Tetrahydrodipicolinate succinylase (THDPS), EC 2.3.1.117
   H2O + Succinyl-CoA + 2,3,4,5-Tetrahydrodipicolinate => CoA + N-Succinyl-2-L-amino-6-oxoheptanedioate  (cytosol)
   Genes: EB819_RS08435 [WP_069798141_1] or EB819_RS05825 [WP_069799122_1]

8. Succinyldiaminopimelate transaminase (SDPTA), EC 2.6.1.17
   2-Oxoglutarate + N-Succinyl-LL-2,6-diaminoheptanedioate <=> L-Glutamate + N-Succinyl-2-L-amino-6-oxoheptanedioate  (cytosol)

9. Homoserine kinase (HSK), EC 2.7.1.39
   ATP + L-Homoserine => ADP + H+ + O-Phospho-L-homoserine  (cytosol)

10. Threonine synthase (THRS), EC 4.2.3.1
   H2O + O-Phospho-L-homoserine => Phosphate + L-Threonine  (cytosol)
   Genes: thrC [WP_069799526_1]

11. Succinyl-diaminopimelate desuccinylase (SDPDS), EC 3.5.1.18
   H2O + N-Succinyl-LL-2,6-diaminoheptanedioate => LL-2,6-Diaminoheptanedioate + Succinate  (cytosol)
   Genes: EB819_RS03725 [WP_069796822_1]

12. Diaminopimelate epimerase (DAPE), EC 5.1.1.7
   LL-2,6-Diaminoheptanedioate <=> Meso-2,6-Diaminoheptanedioate  (cytosol)
   Genes: dapF [WP_069798315_1]

13. Diaminopimelate decarboxylase (DAPDC), EC 4.1.1.20
   Meso-2,6-Diaminoheptanedioate + H+ => CO2 + L-Lysine  (cytosol)
   Genes: WP_069800413.1